Metabolic pathways - Alysiella filiformis (part 5 of 5)
KEGG pathway aff01100
Organism: Alysiella filiformis (Prokaryotes > Bacteria > Betaproteobacteria > Alysiella)
The steps and any description are KEGG's general ones. This genome's genes are matched to them by orthology.

Further reactions:
- UMP <=> Uridine. UMP + H2O <=> Uridine + Orthophosphate (R00963, EC 3.1.3.5). Catalysed by 5'/3'-nucleotidase: surE; 5'-nucleotidase / UDP-sugar diphosphatase: H3L97_09375.
- UMP <=> Uracil. UMP + Diphosphate <=> Uracil + 5-Phospho-alpha-D-ribose 1-diphosphate (R00966, EC 2.4.2.9). Catalysed by uracil phosphoribosyltransferase: upp (H3L97_05600).
- Riboflavin <=> FMN. FMN + H2O <=> Riboflavin + Orthophosphate (R00548, EC 3.1.3.2). Catalysed by acid phosphatase (class B): aphA (H3L97_06320).
- Thiamin diphosphate <=> Thiamin monophosphate. Thiamin diphosphate + H2O <=> Thiamin monophosphate + Orthophosphate (R00615, EC 3.6.1.-). Catalysed by ribosome biogenesis GTPase / thiamine phosphate phosphatase: rsgA.
- Thiamin diphosphate <=> Thiamin triphosphate. Thiamin diphosphate + ADP <=> Thiamin triphosphate + AMP (R11319, EC 2.7.4.3). Catalysed by adenylate kinase: adk.
- Inositol 1-phosphate <=> myo-Inositol. Inositol 1-phosphate + H2O <=> myo-Inositol + Orthophosphate (R01185, EC 3.1.3.25). Catalysed by myo-inositol-1(or 4)-monophosphatase: H3L97_07555, H3L97_10530.
- 2-Polyprenyl-6-methoxy-1,4-benzoquinone <=> 2-Polyprenyl-3-methyl-6-methoxy-1,4-benzoquinone. 2-Polyprenyl-6-methoxy-1,4-benzoquinone + S-Adenosyl-L-methionine <=> 2-Polyprenyl-3-methyl-6-methoxy-1,4-benzoquinone + S-Adenosyl-L-homocysteine (R08774). Catalysed by demethylmenaquinone methyltransferase / 2-methoxy-6-polyprenyl-1,4-benzoquinol methylase: ubiE.
- meso-2,6-Diaminoheptanedioate <=> UDP-N-acetylmuramoyl-L-alanyl-gamma-D-glutamyl-meso-2,6-diaminopimelate. ATP + UDP-N-acetylmuramoyl-L-alanyl-D-glutamate + meso-2,6-Diaminoheptanedioate <=> ADP + Orthophosphate + UDP-N-acetylmuramoyl-L-alanyl-gamma-D-glutamyl-meso-2,6-diaminopimelate (R02788, EC 6.3.2.13). Catalysed by UDP-N-acetylmuramoyl-L-alanyl-D-glutamate--2,6-diaminopimelate ligase: H3L97_10585.
- UDP-N-acetylmuramoyl-L-alanyl-gamma-D-glutamyl-meso-2,6-diaminopimelate <=> UDP-N-acetylmuramoyl-L-alanyl-D-glutamyl-6-carboxy-L-lysyl-D-alanyl-D-alanine. ATP + UDP-N-acetylmuramoyl-L-alanyl-gamma-D-glutamyl-meso-2,6-diaminopimelate + D-Alanyl-D-alanine <=> ADP + Orthophosphate + UDP-N-acetylmuramoyl-L-alanyl-D-glutamyl-6-carboxy-L-lysyl-D-alanyl-D-alanine (R04617, EC 6.3.2.10). Catalysed by UDP-N-acetylmuramoyl-tripeptide--D-alanyl-D-alanine ligase: H3L97_10550.
- UDP-N-acetylmuramoyl-L-alanyl-D-glutamyl-6-carboxy-L-lysyl-D-alanyl-D-alanine <=> Undecaprenyl-diphospho-N-acetylmuramoyl-L-alanyl-D-glutamyl-meso-2,6-diaminopimeloyl-D-alanyl-D-alanine. UDP-N-acetylmuramoyl-L-alanyl-D-glutamyl-6-carboxy-L-lysyl-D-alanyl-D-alanine + di-trans,poly-cis-Undecaprenyl phosphate <=> UMP + Undecaprenyl-diphospho-N-acetylmuramoyl-L-alanyl-D-glutamyl-meso-2,6-diaminopimeloyl-D-alanyl-D-alanine (R05630, EC 2.7.8.13). Catalysed by phospho-N-acetylmuramoyl-pentapeptide-transferase: H3L97_10525.
- Undecaprenyl-diphospho-N-acetylmuramoyl-L-alanyl-D-glutamyl-meso-2,6-diaminopimeloyl-D-alanyl-D-alanine <=> Undecaprenyl-diphospho-N-acetylmuramoyl-(N-acetylglucosamine)-L-alanyl-D-glutamyl-meso-2,6-diaminopimeloyl-D-alanyl-D-alanine. Undecaprenyl-diphospho-N-acetylmuramoyl-L-alanyl-D-glutamyl-meso-2,6-diaminopimeloyl-D-alanyl-D-alanine + UDP-N-acetyl-alpha-D-glucosamine <=> Undecaprenyl-diphospho-N-acetylmuramoyl-(N-acetylglucosamine)-L-alanyl-D-glutamyl-meso-2,6-diaminopimeloyl-D-alanyl-D-alanine + UDP (R05032, EC 2.4.1.227). Catalysed by UDP-N-acetylglucosamine--N-acetylmuramyl-(pentapeptide) pyrophosphoryl-undecaprenol N-acetylglucosamine transferase: murG (H3L97_10075).
- Sucrose <=> D-Glucose 1-phosphate. Sucrose + Orthophosphate <=> D-Fructose + D-Glucose 1-phosphate (R00803, EC 2.4.1.7). Catalysed by sucrose phosphorylase: gtfA (H3L97_09085).
- alpha,alpha-Trehalose <=> D-Glucose. alpha,alpha-Trehalose + H2O <=> 2 D-Glucose (R00010, EC 3.2.1.28). Catalysed by alpha,alpha-trehalase: H3L97_08160.
- O-Succinyl-L-homoserine <=> L-Homocysteine. O-Succinyl-L-homoserine + Hydrogen sulfide <=> L-Homocysteine + Succinate (R01288, EC 2.5.1.-). Catalysed by O-succinylhomoserine sulfhydrylase: metZ (H3L97_05315).
- (Indol-3-yl)acetamide <=> Indole-3-acetate. (Indol-3-yl)acetamide + H2O <=> Indole-3-acetate + Ammonia (R03096, EC 3.5.1.4). Catalysed by amidase: H3L97_04800.
- Formylanthranilate <=> Anthranilate. Formylanthranilate + H2O <=> Formate + Anthranilate (R00988, EC 3.5.1.9). Catalysed by arylformamidase: H3L97_01030.
- 3-Hydroxyanthranilate <=> Cinnavalininate. 2 3-Hydroxyanthranilate + 4 Oxygen <=> Cinnavalininate + 2 Superoxide + 2 Hydrogen peroxide + 2 H+ (R02670, EC 1.11.1.21). Catalysed by catalase-peroxidase: katG.
- Nicotinate D-ribonucleotide <=> Nicotinate. Nicotinate D-ribonucleotide + Diphosphate + ADP + Orthophosphate <=> Nicotinate + 5-Phospho-alpha-D-ribose 1-diphosphate + ATP + H2O + H+ (R01724, EC 6.3.4.21). Catalysed by nicotinate phosphoribosyltransferase: pncB (H3L97_08695).
- Nicotinate <=> Nicotinamide. Nicotinamide + H2O <=> Nicotinate + Ammonia (R01268, EC 3.5.1.19). Catalysed by nicotinamidase/pyrazinamidase: H3L97_03205.
- Nicotinate D-ribonucleotide <=> Nicotinate D-ribonucleoside. Nicotinate D-ribonucleotide + H2O <=> Nicotinate D-ribonucleoside + Orthophosphate (R03346, EC 3.1.3.5). Catalysed by 5'/3'-nucleotidase: surE; 5'-nucleotidase / UDP-sugar diphosphatase: H3L97_09375.
- Nicotinate D-ribonucleoside <=> Nicotinate. Nicotinate D-ribonucleoside + Orthophosphate <=> Nicotinate + alpha-D-Ribose 1-phosphate + H+ (R02295, EC 2.4.2.1). Catalysed by purine-nucleoside phosphorylase: deoD.
- NAD+ <=> NADP+. ATP + NAD+ <=> ADP + NADP+ (R00104, EC 2.7.1.23). Catalysed by NAD+ kinase: H3L97_05450.
- dGDP <=> dGTP. dGTP + Pyruvate <=> dGDP + Phosphoenolpyruvate (R01858, EC 2.7.1.40). Catalysed by pyruvate kinase: pyk.
- dGDP <=> dGMP. ATP + dGMP <=> ADP + dGDP (R02090, EC 2.7.4.8). Catalysed by guanylate kinase: gmk.
- dCDP <=> dCMP. ATP + dCMP <=> ADP + dCDP (R01665, EC 2.7.4.25). Catalysed by CMP/dCMP kinase: H3L97_04850.
- L-Alanine <=> D-Alanine (R00401, EC 5.1.1.1). Catalysed by alanine racemase: alr (H3L97_00190).
- 4-Guanidinobutanamide <=> 4-Guanidinobutanoate. 4-Guanidinobutanamide + H2O <=> 4-Guanidinobutanoate + Ammonia (R03180, EC 3.5.1.4). Catalysed by amidase: H3L97_04800.
- L-Arginine <=> D-Arginine (R00567, EC 5.1.1.10). Catalysed by amino-acid racemase: H3L97_10520; amino-acid racemase: H3L97_09605.
- Indole <=> L-Tryptophan. L-Serine + Indole <=> L-Tryptophan + H2O (R00674, EC 4.2.1.20). Catalysed by tryptophan synthase alpha chain: H3L97_11045; tryptophan synthase beta chain: trpB.
- Pyridoxal phosphate <=> Pyridoxamine phosphate. Pyridoxamine phosphate + H2O + Oxygen <=> Pyridoxal phosphate + Ammonia + Hydrogen peroxide (R00277, EC 1.4.3.5). Catalysed by pyridoxamine 5'-phosphate oxidase: pdxH.
- D-Gluconic acid <=> 6-Phospho-D-gluconate. ATP + D-Gluconic acid <=> ADP + 6-Phospho-D-gluconate (R01737, EC 2.7.1.12). Catalysed by gluconokinase: H3L97_11535.
- O-Phospho-L-serine <=> L-Cysteine. O-Phospho-L-serine + Hydrogen sulfide <=> L-Cysteine + Orthophosphate (R07274, EC 2.5.1.47). Catalysed by cysteine synthase: cysK.
- Thymine <=> Thymidine. Thymidine + Orthophosphate <=> Thymine + 2-Deoxy-D-ribose 1-phosphate (R01570, EC 2.4.2.4). Catalysed by thymidine phosphorylase: deoA (H3L97_00730).
- dTTP <=> dTMP. dTTP + H2O <=> dTMP + Diphosphate (R11323, EC 3.6.1.-). Catalysed by nucleoside triphosphate pyrophosphatase: maf.
- Thymidine <=> dTMP. dTMP + H2O <=> Thymidine + Orthophosphate (R01569, EC 3.1.3.5). Catalysed by 5'/3'-nucleotidase: surE; 5'-nucleotidase / UDP-sugar diphosphatase: H3L97_09375.
- Biotin <=> Biotinyl-5'-AMP. ATP + Biotin <=> Diphosphate + Biotinyl-5'-AMP (R01074, EC 6.3.4.15). Catalysed by biotin---[acetyl-CoA-carboxylase] ligase / type III pantothenate kinase: H3L97_10030.
- Biotinyl-5'-AMP <=> Holo-[carboxylase]. Biotinyl-5'-AMP + Apo-[carboxylase] <=> AMP + Holo-[carboxylase] (R05145, EC 6.3.4.15). Catalysed by biotin---[acetyl-CoA-carboxylase] ligase / type III pantothenate kinase: H3L97_10030.
- HCO3- <=> CO2. HCO3- + H+ <=> CO2 + H2O (R10092, EC 4.2.1.1). Catalysed by carbonic anhydrase: H3L97_00710.
- Tetrahydrobiopterin <=> 7,8-Dihydrobiopterin. Tetrahydrobiopterin + NADP+ <=> 7,8-Dihydrobiopterin + NADPH + H+ (R11765, EC 1.5.1.3). Catalysed by dihydrofolate reductase: H3L97_06190.
- L-2,4-Diaminobutanoate <=> 1,3-Diaminopropane. L-2,4-Diaminobutanoate <=> 1,3-Diaminopropane + CO2 (R07650, EC 4.1.1.86). Catalysed by L-2,4-diaminobutyrate decarboxylase: H3L97_07340.
- Reduced FMN <=> FMN. Reduced FMN + NADP+ <=> FMN + NADPH + H+ (R05706, EC 1.5.1.38). Catalysed by FMN reductase (NADPH): nfsA (H3L97_08065).
- Reduced FMN <=> Prenylated FMNH2. Dimethylallyl phosphate + Reduced FMN <=> Prenylated FMNH2 + Orthophosphate (R11225, EC 2.5.1.129). Catalysed by flavin prenyltransferase: H3L97_06925.
- Ureidoacrylate <=> Aminoacrylate. Ureidoacrylate + H2O <=> Aminoacrylate + Carbamate (R09980, EC 3.5.1.110). Catalysed by ureidoacrylate peracid hydrolase: H3L97_02205.
- 5-Oxoproline <=> L-Glutamate. ATP + 5-Oxoproline + 2 H2O <=> ADP + Orthophosphate + L-Glutamate (R00251, EC 3.5.2.9). Catalysed by 5-oxoprolinase (ATP-hydrolysing) subunit A: pxpA (H3L97_06515); 5-oxoprolinase (ATP-hydrolysing) subunit B: pxpB (H3L97_06545); 5-oxoprolinase (ATP-hydrolysing) subunit C: H3L97_06540.
- Propanoate <=> Propanoyl phosphate. ATP + Propanoate <=> ADP + Propanoyl phosphate (R01353, EC 2.7.2.1). Catalysed by acetate kinase: H3L97_08245.
- myo-Inositol 4-phosphate <=> myo-Inositol. myo-Inositol 4-phosphate + H2O <=> myo-Inositol + Orthophosphate (R01186, EC 3.1.3.25). Catalysed by myo-inositol-1(or 4)-monophosphatase: H3L97_07555, H3L97_10530.
- 5-Hydroxy-N-formylkynurenine <=> 5-Hydroxykynurenine. 5-Hydroxy-N-formylkynurenine + H2O <=> 5-Hydroxykynurenine + Formate (R04911, EC 3.5.1.9). Catalysed by arylformamidase: H3L97_01030.
- L-Glutamate 5-semialdehyde <=> L-Glutamate. L-Glutamate 5-semialdehyde + NAD+ + H2O <=> L-Glutamate + NADH + H+ (R00245, EC 1.2.1.88). Catalysed by RHH-type transcriptional regulator, proline utilization regulon repressor / proline dehydrogenase / delta 1-pyrroline-5-carboxylate dehydrogenase: putA.
- sn-Glycerol 3-phosphate <=> Glycerone phosphate. sn-Glycerol 3-phosphate + NAD+ <=> Glycerone phosphate + NADH + H+ (R00842, EC 1.1.1.94). Catalysed by glycerol-3-phosphate dehydrogenase (NAD(P)+): H3L97_04250.
- sn-Glycerol 3-phosphate <=> Glycerone phosphate. sn-Glycerol 3-phosphate + NADP+ <=> Glycerone phosphate + NADPH + H+ (R00844, EC 1.1.1.94). Catalysed by glycerol-3-phosphate dehydrogenase (NAD(P)+): H3L97_04250.
- sn-Glycerol 3-phosphate <=> 1-Acyl-sn-glycerol 3-phosphate. Acyl phosphate + sn-Glycerol 3-phosphate <=> 1-Acyl-sn-glycerol 3-phosphate + Orthophosphate (R12241, EC 2.3.1.275). Catalysed by acyl phosphate:glycerol-3-phosphate acyltransferase: plsY (H3L97_07610).
- 1,2-Diacyl-sn-glycerol <=> Phosphatidate. ATP + 1,2-Diacyl-sn-glycerol <=> ADP + Phosphatidate (R02240, EC 2.7.1.107). Catalysed by diacylglycerol kinase (ATP): H3L97_08625.
- CDP-diacylglycerol <=> Phosphatidylglycerophosphate. CDP-diacylglycerol + sn-Glycerol 3-phosphate <=> CMP + Phosphatidylglycerophosphate (R01801, EC 2.7.8.5). Catalysed by CDP-diacylglycerol---glycerol-3-phosphate 3-phosphatidyltransferase: pgsA (H3L97_04720).
- Phosphatidylglycerophosphate <=> Phosphatidylglycerol. Phosphatidylglycerophosphate + H2O <=> Phosphatidylglycerol + Orthophosphate (R02029, EC 3.1.3.27). Catalysed by phosphatidylglycerophosphatase B: H3L97_05250.
- Cardiolipin <=> Phosphatidylglycerol. 2 Phosphatidylglycerol <=> Cardiolipin + Glycerol (R07390, EC 2.7.8.-). Catalysed by cardiolipin synthase A/B: H3L97_06095.
- Cardiolipin <=> Phosphatidylglycerol. Phosphatidylglycerol + Phosphatidylethanolamine <=> Cardiolipin + Ethanolamine (R11062, EC 2.7.8.-). Catalysed by cardiolipin synthase C: family.
- D-Glucose 6-phosphate <=> D-Glucose. ATP + D-Glucose <=> ADP + D-Glucose 6-phosphate (R00299, EC 2.7.1.2). Catalysed by glucokinase: H3L97_03785.
- D-Glucose 6-phosphate <=> D-Fructose 6-phosphate (R00771, EC 5.3.1.9). Catalysed by glucose-6-phosphate isomerase: pgi.
- Cys-Gly <=> Glycine + L-Cysteine. Cys-Gly + H2O <=> L-Cysteine + Glycine (R00899, EC 3.4.11.1, 3.4.11.2, 3.4.13.-). Catalysed by leucyl aminopeptidase: H3L97_00485; aminopeptidase N: pepN (H3L97_03480); dipeptidase D: pepD (H3L97_06290).
- R-S-Cysteinylglycine <=> S-Substituted L-cysteine. R-S-Cysteinylglycine + H2O <=> S-Substituted L-cysteine + Glycine (R04951, EC 3.4.11.1, 3.4.11.2, 3.4.13.-). Catalysed by leucyl aminopeptidase: H3L97_00485; aminopeptidase N: pepN; dipeptidase D: pepD.
- Glutathione disulfide <=> Glutathione. Hydrogen peroxide + 2 Glutathione <=> Glutathione disulfide + 2 H2O (R00274, EC 1.11.1.9). Catalysed by glutathione peroxidase: H3L97_00520.
- L-Fucono-1,5-lactone <=> L-Fuconate. L-Fucono-1,5-lactone + H2O <=> L-Fuconate (R10689, EC 3.1.1.120). Catalysed by L-fucono-1,5-lactonase: H3L97_08425.
- Nitroalkane <=> Nitrite. Ethylnitronate + Oxygen + Reduced FMN <=> Acetaldehyde + Nitrite + FMN + H2O (R00025, EC 1.13.12.16). Catalysed by nitronate monooxygenase: H3L97_02290.
- 4-Hydroxy-2-oxoglutarate <=> Glyoxylate. 4-Hydroxy-2-oxoglutarate <=> Pyruvate + Glyoxylate (R00470, EC 4.1.3.42). Catalysed by 2-dehydro-3-deoxyphosphogluconate aldolase / (4S)-4-hydroxy-2-oxoglutarate aldolase: H3L97_03245.
- L-Asparagine <=> L-Aspartate. L-Asparagine + H2O <=> L-Aspartate + Ammonia (R00485, EC 3.5.1.1). Catalysed by L-asparaginase: H3L97_09060.
- ITP <=> IMP. ITP + H2O <=> IMP + Diphosphate (R00720, EC 3.6.1.66). Catalysed by XTP/dITP diphosphohydrolase: rdgB.
- ITP <=> IDP. ATP + IDP <=> ADP + ITP (R00722, EC 2.7.4.6). Catalysed by nucleoside-diphosphate kinase: ndk.
- Ethanol <=> Acetaldehyde. Ethanol + NADP+ <=> Acetaldehyde + NADPH + H+ (R00746, EC 1.1.1.2). Catalysed by alcohol dehydrogenase (NADP+): H3L97_04640.
- ADP-ribose <=> D-Ribose 5-phosphate. ADP-ribose + H2O <=> AMP + D-Ribose 5-phosphate (R01054, EC 3.6.1.13, 3.6.1.-). Catalysed by ADP-ribose diphosphatase: H3L97_09090; ADP compounds hydrolase: nudE (H3L97_03140).
- Acyl-[acyl-carrier protein] <=> trans-2,3-Dehydroacyl-[acyl-carrier protein]. Acyl-[acyl-carrier protein] + NADP+ <=> trans-2,3-Dehydroacyl-[acyl-carrier protein] + NADPH + H+ (R01404, EC 1.3.1.10). Catalysed by enoyl-[acyl-carrier protein] reductase I: fabI.
- Deoxycytidine <=> dCMP. dCMP + H2O <=> Deoxycytidine + Orthophosphate (R01664, EC 3.1.3.5). Catalysed by 5'/3'-nucleotidase: surE; 5'-nucleotidase / UDP-sugar diphosphatase: H3L97_09375.
- Pyridoxal <=> Pyridoxamine. Pyridoxamine + H2O + Oxygen <=> Pyridoxal + Ammonia + Hydrogen peroxide (R01710, EC 1.4.3.5). Catalysed by pyridoxamine 5'-phosphate oxidase: pdxH.
- Pyridoxal <=> Pyridoxine. Pyridoxine + Oxygen <=> Pyridoxal + Hydrogen peroxide (R01711, EC 1.4.3.5). Catalysed by pyridoxamine 5'-phosphate oxidase: pdxH.
- (R)-S-Lactoylglutathione <=> (R)-Lactate. (R)-S-Lactoylglutathione + H2O <=> Glutathione + (R)-Lactate (R01736, EC 3.1.2.6). Catalysed by hydroxyacylglutathione hydrolase: H3L97_04210.
- O-Acetyl-L-homoserine <=> L-Homoserine. Acetyl-CoA + L-Homoserine <=> CoA + O-Acetyl-L-homoserine (R01776, EC 2.3.1.31). Catalysed by homoserine O-acetyltransferase/O-succinyltransferase: H3L97_08655.
- (S)-Lactaldehyde <=> (S)-Lactate. (S)-Lactaldehyde + NAD+ + H2O <=> (S)-Lactate + NADH + H+ (R01446, EC 1.2.1.22). Catalysed by lactaldehyde dehydrogenase / glycolaldehyde dehydrogenase: aldA.
- Nicotinamide-beta-riboside <=> Nicotinamide. Nicotinamide-beta-riboside + Orthophosphate <=> Nicotinamide + alpha-D-Ribose 1-phosphate (R02294, EC 2.4.2.1). Catalysed by purine-nucleoside phosphorylase: deoD.
- Nicotinamide-beta-riboside <=> Nicotinamide D-ribonucleotide. Nicotinamide D-ribonucleotide + H2O <=> Nicotinamide-beta-riboside + Orthophosphate (R02323, EC 3.1.3.5). Catalysed by 5'/3'-nucleotidase: surE; 5'-nucleotidase / UDP-sugar diphosphatase: H3L97_09375.
- Nicotinamide D-ribonucleotide <=> NAD+. ATP + Nicotinamide D-ribonucleotide <=> Diphosphate + NAD+ (R00137, EC 2.7.7.18). Catalysed by nicotinate-nucleotide adenylyltransferase: nadD.
- Nicotinamide D-ribonucleotide <=> Nicotinate D-ribonucleotide. Nicotinamide D-ribonucleotide + H2O <=> Nicotinate D-ribonucleotide + Ammonia (R02322, EC 3.5.1.42). Catalysed by nicotinamide-nucleotide amidase: H3L97_06795.
- Deoxycytidine <=> Deoxyuridine. Deoxycytidine + H2O <=> Deoxyuridine + Ammonia (R02485, EC 3.5.4.5). Catalysed by cytidine deaminase: cdd.
- Deoxyuridine <=> dUMP. dUMP + H2O <=> Deoxyuridine + Orthophosphate (R02102, EC 3.1.3.5). Catalysed by 5'/3'-nucleotidase: surE; 5'-nucleotidase / UDP-sugar diphosphatase: H3L97_09375.
- Deoxyuridine <=> Uracil. Deoxyuridine + Orthophosphate <=> Uracil + 2-Deoxy-D-ribose 1-phosphate (R02484, EC 2.4.2.4, 2.4.2.1). Catalysed by thymidine phosphorylase: deoA; purine-nucleoside phosphorylase: deoD.
- (R)-S-Lactoylglutathione <=> Methylglyoxal. (R)-S-Lactoylglutathione <=> Glutathione + Methylglyoxal (R02530, EC 4.4.1.5). Catalysed by lactoylglutathione lyase: gloA (H3L97_00565).
- beta-D-Fructose 6-phosphate <=> alpha-D-Glucose 6-phosphate. alpha-D-Glucose 6-phosphate <=> beta-D-Fructose 6-phosphate (R02740, EC 5.3.1.9). Catalysed by glucose-6-phosphate isomerase: pgi.
- 2-Deoxy-D-ribose 5-phosphate <=> D-Glyceraldehyde 3-phosphate. 2-Deoxy-D-ribose 5-phosphate <=> D-Glyceraldehyde 3-phosphate + Acetaldehyde (R01066, EC 4.1.2.4). Catalysed by deoxyribose-phosphate aldolase: deoC (H3L97_00735).
- 3-Oxoacyl-[acyl-carrier protein] <=> (3R)-3-Hydroxyacyl-[acyl-carrier protein]. (3R)-3-Hydroxyacyl-[acyl-carrier protein] + NADP+ <=> 3-Oxoacyl-[acyl-carrier protein] + NADPH + H+ (R02767, EC 1.1.1.100). Catalysed by 3-oxoacyl-[acyl-carrier protein] reductase: fabG.
- (3R)-3-Hydroxyacyl-[acyl-carrier protein] <=> trans-2,3-Dehydroacyl-[acyl-carrier protein]. (3R)-3-Hydroxyacyl-[acyl-carrier protein] <=> trans-2,3-Dehydroacyl-[acyl-carrier protein] + H2O (R10208, EC 4.2.1.59). Catalysed by 3-hydroxyacyl-[acyl-carrier-protein] dehydratase: fabZ.
- UDP-N-acetylmuramoyl-L-alanine <=> UDP-N-acetylmuramoyl-L-alanyl-D-glutamate. ATP + UDP-N-acetylmuramoyl-L-alanine + D-Glutamate <=> ADP + Orthophosphate + UDP-N-acetylmuramoyl-L-alanyl-D-glutamate (R02783, EC 6.3.2.9). Catalysed by UDP-N-acetylmuramoylalanine--D-glutamate ligase: H3L97_10240.
- UDP-N-acetylmuramoyl-L-alanyl-gamma-D-glutamyl-L-lysine <=> UDPMurNAc(oyl-L-Ala-D-gamma-Glu-L-Lys-D-Ala-D-Ala). ATP + UDP-N-acetylmuramoyl-L-alanyl-gamma-D-glutamyl-L-lysine + D-Alanyl-D-alanine <=> ADP + Orthophosphate + UDPMurNAc(oyl-L-Ala-D-gamma-Glu-L-Lys-D-Ala-D-Ala) (R04573, EC 6.3.2.10). Catalysed by UDP-N-acetylmuramoyl-tripeptide--D-alanyl-D-alanine ligase: H3L97_10550.
- UDPMurNAc(oyl-L-Ala-D-gamma-Glu-L-Lys-D-Ala-D-Ala) <=> MurAc(oyl-L-Ala-D-gamma-Glu-L-Lys-D-Ala-D-Ala)-diphospho-undecaprenol. UDPMurNAc(oyl-L-Ala-D-gamma-Glu-L-Lys-D-Ala-D-Ala) + di-trans,poly-cis-Undecaprenyl phosphate <=> UMP + MurAc(oyl-L-Ala-D-gamma-Glu-L-Lys-D-Ala-D-Ala)-diphospho-undecaprenol (R05629, EC 2.7.8.13). Catalysed by phospho-N-acetylmuramoyl-pentapeptide-transferase: H3L97_10525.
- MurAc(oyl-L-Ala-D-gamma-Glu-L-Lys-D-Ala-D-Ala)-diphospho-undecaprenol <=> Undecaprenyl-diphospho-N-acetylmuramoyl-(N-acetylglucosamine)-L-alanyl-gamma-D-glutamyl-L-lysyl-D-alanyl-D-alanine. MurAc(oyl-L-Ala-D-gamma-Glu-L-Lys-D-Ala-D-Ala)-diphospho-undecaprenol + UDP-N-acetyl-alpha-D-glucosamine <=> Undecaprenyl-diphospho-N-acetylmuramoyl-(N-acetylglucosamine)-L-alanyl-gamma-D-glutamyl-L-lysyl-D-alanyl-D-alanine + UDP (R05662, EC 2.4.1.227). Catalysed by UDP-N-acetylglucosamine--N-acetylmuramyl-(pentapeptide) pyrophosphoryl-undecaprenol N-acetylglucosamine transferase: murG.
- XTP <=> Xanthosine 5'-phosphate. XTP + H2O <=> Xanthosine 5'-phosphate + Diphosphate (R02720, EC 3.6.1.66). Catalysed by XTP/dITP diphosphohydrolase: rdgB.
- Pantetheine <=> Pantetheine 4'-phosphate. ATP + Pantetheine <=> ADP + Pantetheine 4'-phosphate (R02971, EC 2.7.1.33). Catalysed by biotin---[acetyl-CoA-carboxylase] ligase / type III pantothenate kinase: H3L97_10030.
- 3-Mercaptolactate <=> Mercaptopyruvate. 3-Mercaptolactate + NAD+ <=> Mercaptopyruvate + NADH + H+ (R03104, EC 1.1.1.27). Catalysed by L-lactate dehydrogenase: H3L97_02395.
- UDP-N-acetylmuramoyl-L-alanine <=> UDP-N-acetylmuramate. ATP + UDP-N-acetylmuramate + L-Alanine <=> ADP + Orthophosphate + UDP-N-acetylmuramoyl-L-alanine (R03193, EC 6.3.2.8). Catalysed by UDP-N-acetylmuramate--alanine ligase: H3L97_07210.
- 3-Hydroxyphenylacetate <=> 3,4-Dihydroxyphenylacetate. 3-Hydroxyphenylacetate + Oxygen + NADH + H+ <=> 3,4-Dihydroxyphenylacetate + NAD+ + H2O (R03299, EC 1.14.14.9). Catalysed by flavin reductase (NADH): hpaC.
- 2',3'-Cyclic AMP <=> 3'-AMP. 2',3'-Cyclic AMP + H2O <=> 3'-AMP (R03537, EC 3.1.4.16). Catalysed by 2',3'-cyclic-nucleotide 2'-phosphodiesterase / 3'-nucleotidase: H3L97_02670.
- 3'-AMP <=> Adenosine. 3'-AMP + H2O <=> Adenosine + Orthophosphate (R01562, EC 3.1.3.6). Catalysed by 2',3'-cyclic-nucleotide 2'-phosphodiesterase / 3'-nucleotidase: H3L97_02670; 5'/3'-nucleotidase: surE.
- 2',3'-Cyclic UMP <=> 3'-UMP. 2',3'-Cyclic UMP + H2O <=> 3'-UMP (R03538, EC 3.1.4.16). Catalysed by 2',3'-cyclic-nucleotide 2'-phosphodiesterase / 3'-nucleotidase: H3L97_02670.
- 3'-UMP <=> Uridine. 3'-UMP + H2O <=> Uridine + Orthophosphate (R01877, EC 3.1.3.6). Catalysed by 2',3'-cyclic-nucleotide 2'-phosphodiesterase / 3'-nucleotidase: H3L97_02670; 5'/3'-nucleotidase: surE.
- Carbamate <=> Carbamoyl phosphate. ATP + Carbamate <=> ADP + Carbamoyl phosphate (R01395, EC 6.3.5.5). Catalysed by carbamoyl-phosphate synthase large subunit: carB; carbamoyl-phosphate synthase small subunit: carA.
- Glutaminyl-tRNA <=> L-Glutamine. ATP + L-Glutamine + tRNA(Gln) <=> AMP + Diphosphate + Glutaminyl-tRNA (R03652, EC 6.1.1.18). Catalysed by glutaminyl-tRNA synthetase: H3L97_06285.
- 2-Dehydro-3-deoxy-L-fuconate <=> L-Fuconate. L-Fuconate <=> 2-Dehydro-3-deoxy-L-fuconate + H2O (R03688, EC 4.2.1.68). Catalysed by L-fuconate dehydratase: H3L97_08420.
- Glutaminyl-tRNA <=> L-Glutamyl-tRNA(Gln). Glutaminyl-tRNA + L-Glutamate + Orthophosphate + ADP <=> L-Glutamyl-tRNA(Gln) + L-Glutamine + ATP + H2O (R03905, EC 6.3.5.7). Catalysed by aspartyl-tRNA(Asn)/glutamyl-tRNA(Gln) amidotransferase subunit A: gatA (H3L97_07430); aspartyl-tRNA(Asn)/glutamyl-tRNA(Gln) amidotransferase subunit B: gatB (H3L97_07405); aspartyl-tRNA(Asn)/glutamyl-tRNA(Gln) amidotransferase subunit C: gatC (H3L97_07460).
- 2',3'-Cyclic CMP <=> 3'-CMP. 2',3'-Cyclic CMP + H2O <=> 3'-CMP (R03929, EC 3.1.4.16). Catalysed by 2',3'-cyclic-nucleotide 2'-phosphodiesterase / 3'-nucleotidase: H3L97_02670.
- 3'-CMP <=> Cytidine. 3'-CMP + H2O <=> Cytidine + Orthophosphate (R02370, EC 3.1.3.6). Catalysed by 2',3'-cyclic-nucleotide 2'-phosphodiesterase / 3'-nucleotidase: H3L97_02670; 5'/3'-nucleotidase: surE.
- Selenohomocysteine <=> L-Selenomethionine. Selenohomocysteine + 5-Methyltetrahydropteroyltri-L-glutamate <=> L-Selenomethionine + Tetrahydropteroyltri-L-glutamate (R09365, EC 2.1.1.14). Catalysed by 5-methyltetrahydropteroyltriglutamate--homocysteine methyltransferase: metE.
- L-Selenomethionine <=> Selenomethionyl-tRNA(Met). ATP + L-Selenomethionine + tRNA(Met) <=> AMP + Diphosphate + Selenomethionyl-tRNA(Met) (R04773, EC 6.1.1.10). Catalysed by methionyl-tRNA synthetase: metG (H3L97_04320).
- 2',3'-Cyclic GMP <=> Guanosine 3'-phosphate. 2',3'-Cyclic GMP + H2O <=> Guanosine 3'-phosphate (R05135, EC 3.1.4.16). Catalysed by 2',3'-cyclic-nucleotide 2'-phosphodiesterase / 3'-nucleotidase: H3L97_02670.
- Guanosine 3'-phosphate <=> Guanosine. Guanosine 3'-phosphate + H2O <=> Guanosine + Orthophosphate (R02148, EC 3.1.3.6). Catalysed by 2',3'-cyclic-nucleotide 2'-phosphodiesterase / 3'-nucleotidase: H3L97_02670; 5'/3'-nucleotidase: surE.
- L-Allothreonine <=> Glycine. L-Allothreonine <=> Glycine + Acetaldehyde (R06171, EC 4.1.2.48). Catalysed by threonine aldolase: H3L97_02450.
- FADH2 <=> FAD. FADH2 + NAD+ <=> FAD + NADH + H+ (R09748, EC 1.5.1.36). Catalysed by flavin reductase (NADH): hpaC.
- Reduced riboflavin <=> Riboflavin. Reduced riboflavin + NAD+ <=> Riboflavin + NADH + H+ (R09750, EC 1.5.1.36). Catalysed by flavin reductase (NADH): hpaC.
- 2-Dehydro-3-deoxy-L-fuconate <=> 2,4-Diketo-3-deoxy-L-fuconate. 2-Dehydro-3-deoxy-L-fuconate + NAD+ <=> 2,4-Diketo-3-deoxy-L-fuconate + NADH + H+ (R10690, EC 1.1.1.434). Catalysed by 2-dehydro-3-deoxy-L-fuconate 4-dehydrogenase: H3L97_08410.
- Propan-2-ol <=> Acetone. Propan-2-ol + NAD+ <=> Acetone + NADH + H+ (R10703, EC 1.1.1.-). Catalysed by alcohol dehydrogenase: H3L97_09350.
- L-Allothreonine <=> L-2-Amino-3-oxobutanoic acid. L-Allothreonine + NADP+ <=> L-2-Amino-3-oxobutanoic acid + NADPH + H+ (R10851, EC 1.1.1.381). Catalysed by 3-hydroxy acid dehydrogenase / malonic semialdehyde reductase: H3L97_04155.
- (S)-2-Aminobutanoate <=> 2-Oxobutanoate. (S)-2-Aminobutanoate + 2-Oxoglutarate <=> 2-Oxobutanoate + L-Glutamate (R10991, EC 2.6.1.42). Catalysed by branched-chain amino acid aminotransferase: H3L97_07655.
- (S)-2-Aminobutanoate <=> gamma-L-Glutamyl-L-2-aminobutyrate. ATP + L-Glutamate + (S)-2-Aminobutanoate <=> ADP + Orthophosphate + gamma-L-Glutamyl-L-2-aminobutyrate (R10993, EC 6.3.2.2). Catalysed by glutamate---cysteine ligase: gshA.
- gamma-L-Glutamyl-L-2-aminobutyrate <=> Ophthalmate. ATP + gamma-L-Glutamyl-L-2-aminobutyrate + Glycine <=> ADP + Orthophosphate + Ophthalmate (R10994, EC 6.3.2.3). Catalysed by glutathione synthase: gshB.
- H. pylori KDO2-lipid IVA <=> Stearoyl-KDO2-lipid IVA. Octadecanoyl-[acyl-carrier protein] + H. pylori KDO2-lipid IVA <=> Stearoyl-KDO2-lipid IVA + Acyl-carrier protein (R12193, EC 2.3.1.-). Catalysed by Kdo2-lipid IVA lauroyltransferase/acyltransferase: H3L97_06415.
- Acyl-[acyl-carrier protein] <=> Acyl phosphate. Acyl-[acyl-carrier protein] + Orthophosphate <=> Acyl phosphate + Acyl-carrier protein (R12240, EC 2.3.1.274). Catalysed by phosphate acyltransferase: plsX (H3L97_01195).
- beta-L-Fucopyranose <=> L-Fucono-1,5-lactone. beta-L-Fucopyranose + NADP+ <=> L-Fucono-1,5-lactone + NADPH + H+ (R13105, EC 1.1.1.435). Catalysed by L-fucose dehydrogenase: H3L97_08430.
- Acyl-[acyl-carrier protein] + Malonyl-[acyl-carrier protein] <=> 3-Oxoacyl-[acyl-carrier protein] + CO2 + Acyl-carrier protein (R02768, EC 2.3.1.179). Catalysed by 3-oxoacyl-[acyl-carrier-protein] synthase II: fabF.

Other genes on the map:
- ccoN (H3L97_06585): cytochrome-c oxidase, cbb3-type subunit I [K00404; EC 7.1.1.9]
- ccoO (H3L97_06590): cytochrome-c oxidase, cbb3-type subunit II [K00405]
- ccoP (H3L97_06600): cytochrome-c oxidase, cbb3-type subunit III [K00406]
- H3L97_06595: CcoQ/FixQ family Cbb3-type cytochrome c oxidase assembly chaperone [K00407]
- petA (H3L97_05160): ubiquinol-cytochrome c reductase iron-sulfur subunit [K00411; EC 7.1.1.8]
- H3L97_05165: cytochrome bc complex cytochrome b subunit [K00412]
- H3L97_05170: cytochrome c1 [K00413]
- atpB (H3L97_06735): F0F1 ATP synthase subunit [K02108]
- atpE (H3L97_06740): F0F1 ATP synthase subunit [K02110]
- H3L97_06755: F0F1 ATP synthase subunit alpha [K02111; EC 7.1.2.2, 7.2.2.1]
- atpD (H3L97_06765): F0F1 ATP synthase subunit beta [K02112; EC 7.1.2.2, 7.2.2.1]
- H3L97_06750: F0F1 ATP synthase subunit delta [K02113]
- H3L97_06770: F0F1 ATP synthase subunit epsilon [K02114]
- atpG (H3L97_06760): F0F1 ATP synthase subunit gamma [K02115]
- waaC (H3L97_02470): lipopolysaccharide heptosyltransferase I [K02841; EC 2.4.99.23]
- waaF (H3L97_07625): lipopolysaccharide heptosyltransferase II [K02843; EC 2.4.99.24]
- H3L97_10605: penicillin-binding protein 2 [K03587; EC 3.4.16.4]
- H3L97_06500: FAD-dependent oxidoreductase [K03885; EC 1.6.5.9]
- H3L97_05735: penicillin-binding protein 1A [K05366; EC 2.4.99.28, 3.4.16.4]
- mrdA (H3L97_07480): penicillin-binding protein 2 [K05515; EC 3.4.16.4]
- H3L97_07290: D-alanyl-D-alanine carboxypeptidase [K07258; EC 3.4.16.4]
- H3L97_11515: M15 family metallopeptidase [K07260; EC 3.4.17.14]
- H3L97_08455: L-rhamnose mutarotase [K29028; EC 5.1.3.29]
- lldD (H3L97_02300): FMN-dependent L-lactate dehydrogenase LldD [K29125; EC 1.1.5.15]
- H3L97_07895: alpha-hydroxy-acid oxidizing protein [K29125; EC 1.1.5.15]

Modules complete in this genome:
- Valine/isoleucine biosynthesis, pyruvate => valine / 2-oxobutanoate => isoleucine (M00019)
- Cysteine biosynthesis, serine => cysteine (M00021)
- Shikimate pathway, phosphoenolpyruvate + erythrose-4P => chorismate (M00022)
- Tryptophan biosynthesis, chorismate => tryptophan (M00023)
- Phenylalanine biosynthesis, chorismate => phenylpyruvate => phenylalanine (M00024)
- Tyrosine biosynthesis, chorismate => HPP => tyrosine (M00025)
- Tetrahydrofolate biosynthesis, GTP => THF (M00126)
- Histidine biosynthesis, PRPP => histidine (M00026)
- Ornithine biosynthesis, glutamate => ornithine (M00028)
- De novo purine biosynthesis, PRPP + glutamine => IMP (M00048)
- Adenine ribonucleotide biosynthesis, IMP => ADP,ATP (M00049)
- Guanine ribonucleotide biosynthesis, IMP => GDP,GTP (M00050)
- De novo pyrimidine biosynthesis, glutamine (+ PRPP) => UMP (M00051)
- Pyrimidine ribonucleotide biosynthesis, UMP => UDP/UTP,CDP/CTP (M00052)
- Cytochrome c oxidase, cbb3-type (M00156)
- Deoxyribonucleotide biosynthesis, ADP/GDP/CDP/UDP => dATP/dGTP/dCTP/dUTP (M00053)
- beta-Oxidation, acyl-CoA synthesis (M00086)
- Polyamine biosynthesis, arginine => agmatine => putrescine => spermidine (M00133)
- ADP-LDmanHep biosynthesis, sedoheptulose-7P => ADP-LDmanHep (M00064)
- C1-unit interconversion, prokaryotes (M00140)
- NADH:quinone oxidoreductase, prokaryotes (M00144)
- Succinate dehydrogenase, prokaryotes (M00149)
- Citrate cycle, first carbon oxidation, oxaloacetate => 2-oxoglutarate (M00010)
- Glycolysis, core module involving three-carbon compounds (M00002)
- Pentose phosphate pathway (Pentose phosphate cycle) (M00004)
- PRPP biosynthesis, ribose-5P => PRPP (M00005)
- Pentose phosphate pathway, oxidative phase, glucose-6P => ribulose-5P (M00006)
- Glutathione biosynthesis, glutamate => glutathione (M00118)
- Pentose phosphate pathway, non-oxidative phase, fructose-6P => ribose-5P (M00007)
- Entner-Doudoroff pathway, glucose-6P => glyceraldehyde-3P + pyruvate (M00008)
- Proline biosynthesis, glutamate => proline (M00015)
- Lysine biosynthesis, succinyl-DAP pathway, aspartate => lysine (M00016)
- Threonine biosynthesis, aspartate => homoserine => threonine (M00018)
- Coenzyme A biosynthesis, pantothenate => CoA (M00120)
- Heme biosynthesis, plants and bacteria, glutamate => heme (M00121)
- Cytochrome bc1 complex respiratory unit (M00151)
- Glycine cleavage system (M00621)
- Galactose degradation, Leloir pathway, galactose => alpha-D-glucose-1P (M00632)
- UDP-Gal biosynthesis, Gal => UDP-Gal (M00554)
- Isoleucine biosynthesis, threonine => 2-oxobutanoate => isoleucine (M00570)
- Pimeloyl-ACP biosynthesis, BioC-BioH pathway, malonyl-ACP => pimeloyl-ACP (M00572)
- F-type ATPase, prokaryotes and chloroplasts (M00157)
- Phosphate acetyltransferase-acetate kinase pathway, acetyl-CoA => acetate (M00579)
- Leucine biosynthesis, 2-oxoisovalerate => 2-oxoisocaproate (M00432)
- Fatty acid biosynthesis, initiation (M00082)
- Fatty acid biosynthesis, elongation (M00083)
- Pyruvate oxidation, pyruvate => acetyl-CoA (M00307)
- Phosphatidylethanolamine (PE) biosynthesis, PA => PS => PE (M00093)
- Arginine biosynthesis, ornithine => arginine (M00844)
- Siroheme biosynthesis, glutamyl-tRNA => siroheme (M00846)
- dTDP-L-Rha biosynthesis, Glc-1P => dTDP-L-Rha (M00793)
- Glycogen biosynthesis, glucose-1P => glycogen/starch (M00854)
- Lipoic acid biosynthesis, plants and bacteria, octanoyl-ACP => dihydrolipoyl-E2/H (M00881)
- Pyrimidine deoxyribonucleotide biosynthesis, UDP => dTTP (M00938)
- Proline degradation, proline => glutamate (M00970)
- UDP-GlcNAc biosynthesis, prokaryotes, Fru-6P => UDP-GlcNAc (M00909)
- Thiamine salvage pathway, HMP/HET => TMP (M00899)
- UDP-MurNAc biosynthesis, Fru-6P => UDP-MurNAc (M00995)
- PreQ1 biosynthesis, GTP => 7-Aminomethyl-7-deazaguanine (M00988)
- UDP-MurNAc biosynthesis, anhMurNAc => UDP-MurNAc (M00996)
- Methylcitrate cycle (M00982)
